One subsystem of 35703.153 (emmamglass/ProbioticsAndWomensHealth), a genome-scale metabolic model of Citrobacter amalonaticus: 16 reactions and 26 genes.
The model file names no subsystems; reactions are grouped by the subsystem or pathway that their identifiers have in BiGG, VMH, KEGG or MetaCyc, so a group may be only a fragment of its pathway.
The model names genes by KEGG entries, such as caf:AL524_11810. These are probably homologs, not this organism's own genes.

- Phenylpyruvate + L-Glutamate ⇌ L-Phenylalanine + 2-Oxoglutarate in the cytosol. Phenylalanine Transaminase (EC 2.6.1.1, 2.6.1.5, 2.6.1.57), encoded by caf:AL524_11810 or caf:AL524_05140 or caf:AL524_17955.
- O2 + L-Phenylalanine → H2O + CO2 + 2-Phenylacetamide in the cytosol. L-Phenylalanine:Oxygen Oxidoreductase (Decarboxylating) (EC 1.11.1.21, 1.11.1.7, 1.13.12.9), encoded by caf:AL524_04455.
- 2-Phenylacetamide + H2O + H+ ⇌ PACT + NH3 in the cytosol. 2-phenylacetamide amidohydrolase (EC 3.5.1.4), encoded by lagg:B0E33_10030.
- ATP + CoA + PACT → PPi + AMP + 2 H+ + Phenylacetyl-CoA in the cytosol. Phenylacetate-Coa Ligase (EC 6.2.1.30), encoded by dwd:DSCW_47150 or dba:Dbac_1405 or dalk:DSCA_28400 or dov:DSCO28_35770.
- Phenylacetyl-CoA + NADPH + O2 + H+ → 2-(1,2-Epoxy-1,2-dihydrophenyl)acetyl-CoA + H2O + NADP in the cytosol. Phenylacetyl-Coa:Oxygen Oxidoreductase (1,2-Epoxidizing) (EC 1.14.13.149), encoded by fli:Fleli_0455 or sdv:BN159_7595 or pob:LPB03_08155.
- 2 Chinone + H2O + Phenylacetyl-CoA ⇌ Phenylglyoxylyl-CoA + 2 Quinol in the cytosol. phenylacetyl-CoA:quinone oxidoreductase (EC 1.17.5.1), encoded by tmz:Tmz1t_0200 or tmz:Tmz1t_2960.
- H2O + Phenylglyoxylyl-CoA → CoA + H+ + Benzoylformate in the cytosol. phenylglyoxylyl-CoA hydrolase (EC 3.1.2.25), encoded by tmz:Tmz1t_0200 or tmz:Tmz1t_2960.
- L-Phenylalanine + H+ → Phenethylamine + CO2 in the cytosol. L-Phenylalanine Carboxy-Lyase (Phenylethylamine-Forming) (EC 4.1.1.28, 4.1.1.53), encoded by mag:amb2852.
- Phenethylamine + H2O + O2 → alpha-Tolualdehyde + NH3 + H2O2 in the cytosol. Aminephen-Rxn.P (EC 1.4.3.21, 1.4.3.4, 1.4.3.6), encoded by sen:SACE_4854.
- (3S)-3-Hydroxyadipyl-CoA ⇌ 5-Carboxy-2-pentenoyl-CoA + H2O in the cytosol. 2,3-Dehydroadipyl-Coa Hydratase (EC 4.2.1.17), encoded by dex:HWD60_13890 or caf:AL524_03680 or caf:AL524_10335.
- (E)-Cinnamate + NADH + H+ ⇌ Phenylpropanoate + NAD in the cytosol. Phenylpropanoate:NAD+ delta2-oxidoreductase (EC 1.3.1.31), encoded by tep:TepRe1_1798.
- NAD + (3S)-3-Hydroxyadipyl-CoA ⇌ NADH + H+ + 3-Oxoadipyl-CoA in the cytosol. 3-Hydroxyadipyl-Coa Dehydrogenase (EC 1.1.1.157, 1.1.1.35), encoded by caf:AL524_03680 or caf:AL524_10335.
- Succinyl-CoA + Acetyl-CoA ⇌ 3-Oxoadipyl-CoA + CoA in the cytosol. Succinyl-CoA:acetyl-CoA C-acyltransferase (EC 2.3.1.-, 2.3.1.16, 2.3.1.174), encoded by caf:AL524_03675 or cfar:CI104_13795 or caf:AL524_10330.
- Feruloyl-CoA + H2O ⇌ 4-Hydroxy-3-methoxyphenyl-beta-hydroxypropionyl-CoA in the cytosol. trans-feruloyl-CoA hydro-lyase (EC 4.2.1.101), encoded by rsv:Rsl_444.
- 4-Hydroxy-3-methoxyphenyl-beta-hydroxypropionyl-CoA ⇌ Vanillin + Acetyl-CoA in the cytosol. 3-Hydroxy-3-(4-Hydroxy-3-Methoxyphenyl)Propionyl-Coa:Vanillin Lyase (Acetyl-Coa-Forming) (EC 4.1.2.41), encoded by rsv:Rsl_444.
- NAD + CoA + Acetaldehyde ⇌ NADH + Acetyl-CoA + H+ in the cytosol. Acetaldehyde Dehydrogenase (Acetylating) (EC 1.2.1.10), encoded by caf:AL524_14045 or caf:AL524_09835.

Genes: caf:AL524_11810, caf:AL524_05140, caf:AL524_17955, caf:AL524_03675, cfar:CI104_13795, caf:AL524_10330, dex:HWD60_13890, caf:AL524_03680, caf:AL524_10335, sen:SACE_4854, tep:TepRe1_1798, fli:Fleli_0455, sdv:BN159_7595, pob:LPB03_08155, lagg:B0E33_10030, caf:AL524_04455, rsv:Rsl_444, dwd:DSCW_47150, dba:Dbac_1405, dalk:DSCA_28400, dov:DSCO28_35770, caf:AL524_14045, caf:AL524_09835, tmz:Tmz1t_0200, tmz:Tmz1t_2960, mag:amb2852

Subsystem: Phenylalanine metabolism